# Carbon fixation pathways in prokaryotes - Acinetobacter sp. NCu2D-2
KEGG pathway aciu00720
Organism: Acinetobacter sp. NCu2D-2 (Prokaryotes > Bacteria > other Gammaproteobacteria > Acinetobacter)
Derived from the reference map by orthology, which does not show that the pathway is active here.
Class: Metabolism > Energy metabolism

Phosphate acetyltransferase-acetate kinase pathway, acetyl-CoA => acetate (module M00579, complete in this genome):
Step 1: Acetyl-CoA <=> Acetyl phosphate. Acetyl-CoA + Orthophosphate <=> CoA + Acetyl phosphate (R00230, EC 2.3.1.8). Catalysed by phosphate acetyltransferase: A3K93_01660.
Step 2: Acetyl phosphate <=> Acetate. ATP + Acetate <=> ADP + Acetyl phosphate (R00315, EC 2.7.2.1). Catalysed by acetate kinase: A3K93_01665.

Reductive citrate cycle (Arnon-Buchanan cycle) (module M00173, partly present):
Step 1: Acetyl-CoA => Pyruvate. Reaction R01196 or R10866. No gene is listed for this step.
Step 2: Pyruvate => Phosphoenolpyruvate. ATP + Pyruvate + H2O <=> AMP + Phosphoenolpyruvate + Orthophosphate (R00199, EC 2.7.9.2). Catalysed by pyruvate, water dikinase: A3K93_06750.
Step 3: Phosphoenolpyruvate => Oxaloacetate. Orthophosphate + Oxaloacetate <=> H2O + Phosphoenolpyruvate + CO2 (R00345, EC 4.1.1.31). Catalysed by phosphoenolpyruvate carboxylase: A3K93_12475.
Step 4: Oxaloacetate => (S)-Malate. (S)-Malate + NAD+ <=> Oxaloacetate + NADH + H+ (R00342, EC 1.1.1.37). Catalysed by malate dehydrogenase: A3K93_10235.
Step 5: (S)-Malate <=> Fumarate. (S)-Malate <=> Fumarate + H2O (R01082, EC 4.2.1.2). Catalysed by fumarate hydratase, class I: A3K93_01655; fumarate hydratase, class II: A3K93_05850.
Step 6: Fumarate <=> Succinate. Quinone + Succinate <=> Hydroquinone + Fumarate (R02164, EC 1.3.5.1). Catalysed by succinate dehydrogenase flavoprotein subunit: A3K93_03495; succinate dehydrogenase iron-sulfur subunit: A3K93_03500; succinate dehydrogenase cytochrome b subunit: A3K93_03485; succinate dehydrogenase membrane anchor subunit: A3K93_03490.
Step 7: Succinate => Succinyl-CoA. ATP + Succinate + CoA <=> ADP + Orthophosphate + Succinyl-CoA (R00405, EC 6.2.1.5). Catalysed by succinyl-CoA synthetase alpha subunit: A3K93_03525; succinyl-CoA synthetase beta subunit: A3K93_03520.
Step 8: Succinyl-CoA => 2-Oxoglutarate. Reaction R01197. No gene is listed for this step.
Step 9: 2-Oxoglutarate => Isocitrate. Isocitrate + NADP+ <=> 2-Oxoglutarate + CO2 + NADPH + H+ (R00267, EC 1.1.1.42). Catalysed by isocitrate dehydrogenase: A3K93_04500.
Step 10: Isocitrate => cis-Aconitate. Isocitrate <=> cis-Aconitate + H2O (R01900, EC 4.2.1.3). Catalysed by aconitate hydratase 2 / 2-methylisocitrate dehydratase: A3K93_06595.
Step 11: cis-Aconitate => Citrate. Citrate <=> cis-Aconitate + H2O (R01325, EC 4.2.1.3). Catalysed by aconitate hydratase 2 / 2-methylisocitrate dehydratase: A3K93_06595.
Step 12: Citrate => (3S)-Citryl-CoA. Reaction R01322. No gene is listed for this step.
Step 13: (3S)-Citryl-CoA => Oxaloacetate + Acetyl-CoA. Reaction R00354. No gene is listed for this step.

Further reactions:
- Acetyl-CoA => Malonyl-CoA. ATP + Acetyl-CoA + HCO3- <=> ADP + Orthophosphate + Malonyl-CoA (R00742, EC 6.4.1.2). Catalysed by acetyl-CoA carboxylase, biotin carboxylase subunit: A3K93_05765; acetyl-CoA carboxylase carboxyl transferase subunit alpha: A3K93_09810; acetyl-CoA carboxylase carboxyl transferase subunit beta: A3K93_02145; acetyl-CoA carboxylase biotin carboxyl carrier protein: A3K93_05770.
- Acetoacetyl-CoA => Acetyl-CoA. 2 Acetyl-CoA <=> CoA + Acetoacetyl-CoA (R00238, EC 2.3.1.9). Catalysed by acetyl-CoA C-acetyltransferase: A3K93_06895, A3K93_09555, A3K93_09580, A3K93_13210.
- 10-Formyltetrahydrofolate => 5,10-Methenyltetrahydrofolate. 5,10-Methenyltetrahydrofolate + H2O <=> 10-Formyltetrahydrofolate + H+ (R01655, EC 3.5.4.9). Catalysed by methylenetetrahydrofolate dehydrogenase (NADP+) / methenyltetrahydrofolate cyclohydrolase: A3K93_14365, A3K93_03590.
- 5,10-Methenyltetrahydrofolate => 5,10-Methylenetetrahydrofolate. 5,10-Methylenetetrahydrofolate + NADP+ <=> 5,10-Methenyltetrahydrofolate + NADPH (R01220, EC 1.5.1.5). Catalysed by methylenetetrahydrofolate dehydrogenase (NADP+) / methenyltetrahydrofolate cyclohydrolase: A3K93_14365, A3K93_03590.
- 5,10-Methylenetetrahydrofolate => 5-Methyltetrahydrofolate. 5-Methyltetrahydrofolate + NAD+ <=> 5,10-Methylenetetrahydrofolate + NADH + H+ (R07168, EC 1.5.1.54). Catalysed by methylenetetrahydrofolate reductase (NADH): A3K93_08410, A3K93_13465.
- Acetate => Acetyl-CoA. ATP + Acetate + CoA <=> AMP + Diphosphate + Acetyl-CoA (R00235, EC 6.2.1.1). Catalysed by acetyl-CoA synthetase: A3K93_00265.

Modules complete in this genome:
- Phosphate acetyltransferase-acetate kinase pathway, acetyl-CoA => acetate (M00579)
